KBase model GCF_001042675.1: Starch and sucrose metabolism
Organism: Parascardovia denticolens DSM 10105 = JCM 12538
12 reactions and 18 genes.
The model file names no subsystems; reactions are grouped by the subsystem or pathway that their identifiers have in BiGG, VMH, KEGG or MetaCyc, so a group may be only a fragment of its pathway.

- H2O + CELB -> 2 beta-D-Glucose in the cytosol. cellobiose glucohydrolase (EC 3.2.1.21), encoded by PSDT_RS03380 and PSDT_RS00065 and PSDT_RS00045 and PSDT_RS00060 and PSDT_RS00040 and PSDT_RS04990 and PSDT_RS00050.
- H2O + Amylotriose <-> D-Glucose + Maltose in the cytosol. Maltodextrin glucosidase (maltotriose) (EC 2.4.1.8, 3.2.1.20), encoded by PSDT_RS01655 and PSDT_RS07485.
- Maltose + Maltotetraose <-> D-Glucose + Maltopentaose in the cytosol. Amylomaltase (maltotetraose) (EC 2.4.1.25, 2.4.1.8, 3.2.1.20), encoded by PSDT_RS06825.
- Maltose + Maltopentaose <-> D-Glucose + Maltohexaose in the cytosol. Amylomaltase (maltopentaose) (EC 2.4.1.25, 2.4.1.8, 3.2.1.20), encoded by PSDT_RS06825.
- Maltose + Amylotriose <-> D-Glucose + Maltotetraose in the cytosol. Amylomaltase (maltotriose) (EC 2.4.1.25, 2.4.1.8, 3.2.1.20), encoded by PSDT_RS06825.
- H2O + Maltose -> 2 D-Glucose in the cytosol. maltose glucohydrolase (EC 3.2.1.20), encoded by (PSDT_RS01655 and PSDT_RS07485) or (PSDT_RS01205 and PSDT_RS01675 and PSDT_RS01680).
- Maltose <-> TRHL in the cytosol. Maltose alpha-D-glucosylmutase (EC 5.4.99.16), encoded by PSDT_RS05525.
- H2O + 6-Phosphosucrose <-> D-glucose-6-phosphate + D-Fructose in the cytosol. Sucrose 6-phosphate fructohydrolase (EC 3.2.1.26), encoded by PSDT_RS05620 and PSDT_RS05595.
- Phosphate + Sucrose <-> D-Fructose + Glucose-1-phosphate in the cytosol. sucrose:phosphate alpha-D-glucosyltransferase (EC 2.4.1.7), encoded by PSDT_RS07465.
- ATP + Glucose-1-phosphate <-> PPi + ADPglucose in the cytosol. ATP:alpha-D-glucose-1-phosphate adenylyltransferase (EC 2.7.7.27), encoded by PSDT_RS04395.
- H2O + CELB -> 2 D-Glucose in the cytosol. cellobiose glucohydrolase (EC 3.2.1.21, 3.2.1.74), encoded by PSDT_RS03380 and PSDT_RS00065 and PSDT_RS00050 and PSDT_RS00045 and PSDT_RS00060 and PSDT_RS00040 and PSDT_RS04990.
- UDP + 6-Phosphosucrose -> UDP-glucose + D-fructose-6-phosphate in the cytosol. UDPglucose:D-fructose-6-phosphate 2-alpha-D-glucosyltransferase (EC 2.4.1.14), no gene assigned.

Genes: PSDT_RS01655, PSDT_RS07485, PSDT_RS01205, PSDT_RS01675, PSDT_RS01680, PSDT_RS06825, PSDT_RS05525, PSDT_RS04395, PSDT_RS03380, PSDT_RS00065, PSDT_RS00045, PSDT_RS00060, PSDT_RS00040, PSDT_RS04990, PSDT_RS00050, PSDT_RS05620, PSDT_RS05595, PSDT_RS07465